Pathway: Fatty acid metabolism - Clostridium acetobutylicum EA 2018
KEGG pathway cay01212
Organism: Clostridium acetobutylicum EA 2018 (Prokaryotes > Bacteria > Clostridia > Clostridium)
Projected from a reference pathway through KEGG orthologs, so not all of it need apply to this organism.
Class: Pathway map

## Fatty acid biosynthesis, elongation (module M00083, complete in this genome)
(1) Acetyl-[acyl-carrier protein] + Malonyl-[acyl-carrier protein] => Acetoacetyl-[acp]. Acetyl-[acyl-carrier protein] + Malonyl-[acyl-carrier protein] <=> Acetoacetyl-[acp] + CO2 + Acyl-carrier protein (R04355, EC 2.3.1.179). Catalysed by 3-oxoacyl-[acyl-carrier-protein] synthase II: pksF (CEA_G2023), fabF (CEA_G3580), abf (CEA_P0087).
(2) Acetoacetyl-[acp] => (3R)-3-Hydroxybutanoyl-[acyl-carrier protein]. (3R)-3-Hydroxybutanoyl-[acyl-carrier protein] + NADP+ <=> Acetoacetyl-[acp] + NADPH + H+ (R04533, EC 1.1.1.100). Catalysed by 3-oxoacyl-[acyl-carrier protein] reductase: fabG (CEA_G2635), CEA_G3466, CEA_G3581.
(3) (3R)-3-Hydroxybutanoyl-[acyl-carrier protein] => But-2-enoyl-[acyl-carrier protein]. (3R)-3-Hydroxybutanoyl-[acyl-carrier protein] <=> But-2-enoyl-[acyl-carrier protein] + H2O (R04428, EC 4.2.1.59). Catalysed by 3-hydroxyacyl-[acyl-carrier-protein] dehydratase: fabZ (CEA_G3578).
(4) But-2-enoyl-[acyl-carrier protein] => Butyryl-[acp]. Butyryl-[acp] + NAD+ <=> But-2-enoyl-[acyl-carrier protein] + NADH + H+ (R04429, EC 1.3.1.9). Catalysed by enoyl-[acyl-carrier protein] reductase / trans-2-enoyl-CoA reductase (NAD+): CEA_G0473; enoyl-[acyl-carrier protein] reductase II: CEA_G3583.
(5) Butyryl-[acp] + Malonyl-[acyl-carrier protein] => 3-Oxohexanoyl-[acp]. Butyryl-[acp] + Malonyl-[acyl-carrier protein] <=> 3-Oxohexanoyl-[acp] + CO2 + Acyl-carrier protein (R04952, EC 2.3.1.179). Catalysed by 3-oxoacyl-[acyl-carrier-protein] synthase II: pksF, fabF, abf.
(6) 3-Oxohexanoyl-[acp] => (3R)-3-Hydroxyhexanoyl-[acyl-carrier protein]. (3R)-3-Hydroxyhexanoyl-[acyl-carrier protein] + NADP+ <=> 3-Oxohexanoyl-[acp] + NADPH + H+ (R04953, EC 1.1.1.100). Catalysed by 3-oxoacyl-[acyl-carrier protein] reductase: fabG, CEA_G3466, CEA_G3581.
(7) (3R)-3-Hydroxyhexanoyl-[acyl-carrier protein] => trans-Hex-2-enoyl-[acp]. (3R)-3-Hydroxyhexanoyl-[acyl-carrier protein] <=> trans-Hex-2-enoyl-[acp] + H2O (R04954, EC 4.2.1.59). Catalysed by 3-hydroxyacyl-[acyl-carrier-protein] dehydratase: fabZ.
(8) trans-Hex-2-enoyl-[acp] => Hexanoyl-[acp]. Hexanoyl-[acp] + NAD+ <=> trans-Hex-2-enoyl-[acp] + NADH + H+ (R04955, EC 1.3.1.9). Catalysed by enoyl-[acyl-carrier protein] reductase / trans-2-enoyl-CoA reductase (NAD+): CEA_G0473; enoyl-[acyl-carrier protein] reductase II: CEA_G3583.
(9) Hexanoyl-[acp] + Malonyl-[acyl-carrier protein] => 3-Oxooctanoyl-[acp]. Hexanoyl-[acp] + Malonyl-[acyl-carrier protein] <=> 3-Oxooctanoyl-[acp] + CO2 + Acyl-carrier protein (R04957, EC 2.3.1.179). Catalysed by 3-oxoacyl-[acyl-carrier-protein] synthase II: pksF, fabF, abf.
(10) 3-Oxooctanoyl-[acp] => (3R)-3-Hydroxyoctanoyl-[acyl-carrier protein]. (3R)-3-Hydroxyoctanoyl-[acyl-carrier protein] + NADP+ <=> 3-Oxooctanoyl-[acp] + NADPH + H+ (R04536, EC 1.1.1.100). Catalysed by 3-oxoacyl-[acyl-carrier protein] reductase: fabG, CEA_G3466, CEA_G3581.
(11) (3R)-3-Hydroxyoctanoyl-[acyl-carrier protein] => trans-Oct-2-enoyl-[acp]. (3R)-3-Hydroxyoctanoyl-[acyl-carrier protein] <=> trans-Oct-2-enoyl-[acp] + H2O (R04537, EC 4.2.1.59). Catalysed by 3-hydroxyacyl-[acyl-carrier-protein] dehydratase: fabZ.
(12) trans-Oct-2-enoyl-[acp] => Octanoyl-[acp]. Octanoyl-[acp] + NAD+ <=> trans-Oct-2-enoyl-[acp] + NADH + H+ (R04958, EC 1.3.1.9). Catalysed by enoyl-[acyl-carrier protein] reductase / trans-2-enoyl-CoA reductase (NAD+): CEA_G0473; enoyl-[acyl-carrier protein] reductase II: CEA_G3583.
(13) Octanoyl-[acp] + Malonyl-[acyl-carrier protein] => 3-Oxodecanoyl-[acp]. Octanoyl-[acp] + Malonyl-[acyl-carrier protein] <=> 3-Oxodecanoyl-[acp] + CO2 + Acyl-carrier protein (R04960, EC 2.3.1.179). Catalysed by 3-oxoacyl-[acyl-carrier-protein] synthase II: pksF, fabF, abf.
(14) 3-Oxodecanoyl-[acp] => (3R)-3-Hydroxydecanoyl-[acyl-carrier protein]. (3R)-3-Hydroxydecanoyl-[acyl-carrier protein] + NADP+ <=> 3-Oxodecanoyl-[acp] + NADPH (R04534, EC 1.1.1.100). Catalysed by 3-oxoacyl-[acyl-carrier protein] reductase: fabG, CEA_G3466, CEA_G3581.
(15) (3R)-3-Hydroxydecanoyl-[acyl-carrier protein] => trans-Dec-2-enoyl-[acp]. (3R)-3-Hydroxydecanoyl-[acyl-carrier protein] <=> trans-Dec-2-enoyl-[acp] + H2O (R04535, EC 4.2.1.59). Catalysed by 3-hydroxyacyl-[acyl-carrier-protein] dehydratase: fabZ.
(16) trans-Dec-2-enoyl-[acp] => Decanoyl-[acp]. Decanoyl-[acp] + NAD+ <=> trans-Dec-2-enoyl-[acp] + NADH + H+ (R04961, EC 1.3.1.9). Catalysed by enoyl-[acyl-carrier protein] reductase / trans-2-enoyl-CoA reductase (NAD+): CEA_G0473; enoyl-[acyl-carrier protein] reductase II: CEA_G3583.
(17) Decanoyl-[acp] + Malonyl-[acyl-carrier protein] => 3-Oxododecanoyl-[acp]. Decanoyl-[acp] + Malonyl-[acyl-carrier protein] <=> 3-Oxododecanoyl-[acp] + CO2 + Acyl-carrier protein (R04963, EC 2.3.1.179). Catalysed by 3-oxoacyl-[acyl-carrier-protein] synthase II: pksF, fabF, abf.
(18) 3-Oxododecanoyl-[acp] => (3R)-3-Hydroxydodecanoyl-[acyl-carrier protein]. (3R)-3-Hydroxydodecanoyl-[acyl-carrier protein] + NADP+ <=> 3-Oxododecanoyl-[acp] + NADPH + H+ (R04964, EC 1.1.1.100). Catalysed by 3-oxoacyl-[acyl-carrier protein] reductase: fabG, CEA_G3466, CEA_G3581.
(19) (3R)-3-Hydroxydodecanoyl-[acyl-carrier protein] => trans-Dodec-2-enoyl-[acp]. (3R)-3-Hydroxydodecanoyl-[acyl-carrier protein] <=> trans-Dodec-2-enoyl-[acp] + H2O (R04965, EC 4.2.1.59). Catalysed by 3-hydroxyacyl-[acyl-carrier-protein] dehydratase: fabZ.
(20) trans-Dodec-2-enoyl-[acp] => Dodecanoyl-[acyl-carrier protein]. Dodecanoyl-[acyl-carrier protein] + NAD+ <=> trans-Dodec-2-enoyl-[acp] + NADH + H+ (R04724, EC 1.3.1.9). Catalysed by enoyl-[acyl-carrier protein] reductase / trans-2-enoyl-CoA reductase (NAD+): CEA_G0473; enoyl-[acyl-carrier protein] reductase II: CEA_G3583.
(21) Dodecanoyl-[acyl-carrier protein] + Malonyl-[acyl-carrier protein] => 3-Oxotetradecanoyl-[acp]. Dodecanoyl-[acyl-carrier protein] + Malonyl-[acyl-carrier protein] <=> 3-Oxotetradecanoyl-[acp] + CO2 + Acyl-carrier protein (R04726, EC 2.3.1.179). Catalysed by 3-oxoacyl-[acyl-carrier-protein] synthase II: pksF, fabF, abf.
(22) 3-Oxotetradecanoyl-[acp] => (3R)-3-Hydroxytetradecanoyl-[acyl-carrier protein]. (3R)-3-Hydroxytetradecanoyl-[acyl-carrier protein] + NADP+ <=> 3-Oxotetradecanoyl-[acp] + NADPH + H+ (R04566, EC 1.1.1.100). Catalysed by 3-oxoacyl-[acyl-carrier protein] reductase: fabG, CEA_G3466, CEA_G3581.
(23) (3R)-3-Hydroxytetradecanoyl-[acyl-carrier protein] => trans-Tetradec-2-enoyl-[acp]. (3R)-3-Hydroxytetradecanoyl-[acyl-carrier protein] <=> trans-Tetradec-2-enoyl-[acp] + H2O (R04568, EC 4.2.1.59). Catalysed by 3-hydroxyacyl-[acyl-carrier-protein] dehydratase: fabZ.
(24) trans-Tetradec-2-enoyl-[acp] => Tetradecanoyl-[acp]. Tetradecanoyl-[acp] + NAD+ <=> trans-Tetradec-2-enoyl-[acp] + NADH + H+ (R04966, EC 1.3.1.9). Catalysed by enoyl-[acyl-carrier protein] reductase / trans-2-enoyl-CoA reductase (NAD+): CEA_G0473; enoyl-[acyl-carrier protein] reductase II: CEA_G3583.
(25) Tetradecanoyl-[acp] + Malonyl-[acyl-carrier protein] => 3-Oxohexadecanoyl-[acp]. Tetradecanoyl-[acp] + Malonyl-[acyl-carrier protein] <=> 3-Oxohexadecanoyl-[acp] + CO2 + Acyl-carrier protein (R04968, EC 2.3.1.179). Catalysed by 3-oxoacyl-[acyl-carrier-protein] synthase II: pksF, fabF, abf.
(26) 3-Oxohexadecanoyl-[acp] => (3R)-3-Hydroxypalmitoyl-[acyl-carrier protein]. (3R)-3-Hydroxypalmitoyl-[acyl-carrier protein] + NADP+ <=> 3-Oxohexadecanoyl-[acp] + NADPH + H+ (R04543, EC 1.1.1.100). Catalysed by 3-oxoacyl-[acyl-carrier protein] reductase: fabG, CEA_G3466, CEA_G3581.
(27) (3R)-3-Hydroxypalmitoyl-[acyl-carrier protein] => trans-Hexadec-2-enoyl-[acp]. (3R)-3-Hydroxypalmitoyl-[acyl-carrier protein] <=> trans-Hexadec-2-enoyl-[acp] + H2O (R04544, EC 4.2.1.59). Catalysed by 3-hydroxyacyl-[acyl-carrier-protein] dehydratase: fabZ.
(28) trans-Hexadec-2-enoyl-[acp] => Hexadecanoyl-[acp]. Hexadecanoyl-[acp] + NAD+ <=> trans-Hexadec-2-enoyl-[acp] + NADH + H+ (R04969, EC 1.3.1.9). Catalysed by enoyl-[acyl-carrier protein] reductase / trans-2-enoyl-CoA reductase (NAD+): CEA_G0473; enoyl-[acyl-carrier protein] reductase II: CEA_G3583.

## Fatty acid biosynthesis, initiation (module M00082, complete in this genome)
(1) Acetyl-CoA => Malonyl-CoA. ATP + Acetyl-CoA + HCO3- <=> ADP + Orthophosphate + Malonyl-CoA (R00742, EC 6.4.1.2). Catalysed by acetyl-CoA carboxylase, biotin carboxylase subunit: accC (CEA_G3577); acetyl-CoA carboxylase carboxyl transferase subunit alpha: accA (CEA_G3575); acetyl-CoA carboxylase carboxyl transferase subunit beta: accD (CEA_G3576); acetyl-CoA carboxylase biotin carboxyl carrier protein: CEA_G2305, accB (CEA_G3579).
(2) Malonyl-CoA => Malonyl-[acyl-carrier protein]. Malonyl-CoA + Acyl-carrier protein <=> CoA + Malonyl-[acyl-carrier protein] (R01626, EC 2.3.1.39). Catalysed by [acyl-carrier-protein] S-malonyltransferase: fabD (CEA_G3582).
(3) From the substrate of step 1: Acetyl-CoA => Acetyl-[acyl-carrier protein]. Reaction R01624. No gene is listed for this step.
(4) Acetyl-[acyl-carrier protein] + Malonyl-[acyl-carrier protein] => Acetoacetyl-[acp]. Reaction R04355 (pksF, fabF, abf), as in step 1 of module M00083.
Alternative to steps 3-4: Acetyl-CoA + Malonyl-[acyl-carrier protein] => Acetoacetyl-[acp]. Acetyl-CoA + Malonyl-[acyl-carrier protein] <=> Acetoacetyl-[acp] + CoA + CO2 (R10707, EC 2.3.1.180). Catalysed by 3-oxoacyl-[acyl-carrier-protein] synthase III: CEA_G0825, CEA_G3585.

## Further reactions
Hexanoyl-CoA => trans-Hex-2-enoyl-CoA. Hexanoyl-CoA + FAD <=> trans-Hex-2-enoyl-CoA + FADH2 (R04751, EC 1.3.8.1). Catalysed by butyryl-CoA dehydrogenase: bcd (CEA_G2719).
3-Oxohexanoyl-CoA <=> Butanoyl-CoA + Acetyl-CoA. Acetyl-CoA + Butanoyl-CoA <=> CoA + 3-Oxohexanoyl-CoA (R01177, EC 2.3.1.9). Catalysed by acetyl-CoA C-acetyltransferase: CEA_G2880, thil (CEA_P0077).
Butanoyl-CoA <=> Crotonoyl-CoA. Butanoyl-CoA + FAD <=> FADH2 + Crotonoyl-CoA (R01175, EC 1.3.8.1). Catalysed by butyryl-CoA dehydrogenase: bcd.
Acetoacetyl-CoA <=> Acetyl-CoA. 2 Acetyl-CoA <=> CoA + Acetoacetyl-CoA (R00238, EC 2.3.1.9). Catalysed by acetyl-CoA C-acetyltransferase: CEA_G2880, thil.
Hexadecanoyl-[acp] => 3-Oxostearoyl-[acp]. Hexadecanoyl-[acp] + Malonyl-[acyl-carrier protein] <=> 3-Oxostearoyl-[acp] + Acyl-carrier protein + CO2 (R07762, EC 2.3.1.179). Catalysed by 3-oxoacyl-[acyl-carrier-protein] synthase II: pksF, fabF, abf.
3-Oxostearoyl-[acp] => (3R)-3-Hydroxyoctadecanoyl-[acyl-carrier protein]. 3-Oxostearoyl-[acp] + NADPH + H+ <=> (3R)-3-Hydroxyoctadecanoyl-[acyl-carrier protein] + NADP+ (R07763, EC 1.1.1.100). Catalysed by 3-oxoacyl-[acyl-carrier protein] reductase: fabG, CEA_G3466, CEA_G3581.
(3R)-3-Hydroxyoctadecanoyl-[acyl-carrier protein] => (2E)-Octadecenoyl-[acp]. (3R)-3-Hydroxyoctadecanoyl-[acyl-carrier protein] <=> (2E)-Octadecenoyl-[acp] + H2O (R07764, EC 2.3.1.-, 4.2.1.-). Catalysed by 3-hydroxyacyl-[acyl-carrier-protein] dehydratase: fabZ.
(2E)-Octadecenoyl-[acp] => Octadecanoyl-[acyl-carrier protein]. (2E)-Octadecenoyl-[acp] + NADH + H+ <=> Octadecanoyl-[acyl-carrier protein] + NAD+ (R07765, EC 1.3.1.9). Catalysed by enoyl-[acyl-carrier protein] reductase II: CEA_G3583.

## Modules complete in this genome
Fatty acid biosynthesis, initiation (M00082)
Fatty acid biosynthesis, elongation (M00083)
